EX_rib__D_e8.33-EX_cytd_e15.0Context_Model (extrevaro/e-merlin): Cofactor and Prosthetic Group Biosynthesis
Organism: Escherichia coli str. K-12 substr. MG1655
140 reactions and 130 genes.
The model file names no subsystems; reactions are grouped by the subsystem or pathway that their identifiers have in BiGG, VMH, KEGG or MetaCyc, so a group may be only a fragment of its pathway.

reaction | equation | compartment | EC | gene rule | PMID
ADCS: 4-amino-4-deoxychorismate synthase | Chorismate + L-Glutamine → 4-amino-4-deoxychorismate + L-Glutamate | cytosol | 2.6.1.85 | pabB [b1812] and pabA [b3360] | -
ADCL: 4-aminobenzoate synthase | 4-amino-4-deoxychorismate → 4-Aminobenzoate + H+ + Pyruvate | cytosol | 4.1.3.38 | pabC [b1096] | -
DHPS2: Dihydropteroate synthase | 4-Aminobenzoate + 6-hydroxymethyl-dihydropterin pyrophosphate → Dihydropteroate + Diphosphate | cytosol | 2.5.1.15 | folP [b3177] | -
DHFS: Dihydrofolate synthase | ATP C10H12N5O13P3 + Dihydropteroate + L-Glutamate → ADP C10H12N5O10P2 + 7,8-Dihydrofolate + H+ + Phosphate | cytosol | 6.3.2.12, 6.3.2.17 | folC [b2315] | -
DHFR: Dihydrofolate reductase | 7,8-Dihydrofolate + H+ + NADPH ⇌ NADP+ + 5,6,7,8-Tetrahydrofolate | cytosol | 1.5.1.3 | folA [b0048] or folM [b1606] | -
DXPS: 1-deoxy-D-xylulose 5-phosphate synthase | Glyceraldehyde 3-phosphate + H+ + Pyruvate → CO2 + 1-deoxy-D-xylulose 5-phosphate | cytosol | 2.2.1.7 | dxs [b0420] | -
DXPRIi: 1-deoxy-D-xylulose reductoisomerase | 1-deoxy-D-xylulose 5-phosphate + H+ + NADPH → 2-C-methyl-D-erythritol 4-phosphate + NADP+ | cytosol | 1.1.1.267 | dxr [b0173] | -
MEPCT: 2-C-methyl-D-erythritol 4-phosphate cytidylyltransferase | 2-C-methyl-D-erythritol 4-phosphate + CTP C9H12N3O14P3 + H+ → 4-(cytidine 5'-diphospho)-2-C-methyl-D-erythritol + Diphosphate | cytosol | 2.7.7.60 | ispD [b2747] | -
CDPMEK: 4-(cytidine 5'-diphospho)-2-C-methyl-D-erythritol kinase | 4-(cytidine 5'-diphospho)-2-C-methyl-D-erythritol + ATP C10H12N5O13P3 → 2-phospho-4-(cytidine 5'-diphospho)-2-C-methyl-D-erythritol + ADP C10H12N5O10P2 + H+ | cytosol | 2.7.1.148 | ispE [b1208] | -
MECDPS: 2-C-methyl-D-erythritol 2,4-cyclodiphosphate synthase | 2-phospho-4-(cytidine 5'-diphospho)-2-C-methyl-D-erythritol → 2-C-methyl-D-erythritol 2,4-cyclodiphosphate + CMP C9H12N3O8P | cytosol | 4.6.1.12 | ispF [b2746] | -
MECDPDH5: 2C-methyl-D-erythritol 2,4 cyclodiphosphate dehydratase | 2-C-methyl-D-erythritol 2,4-cyclodiphosphate + 2 Flavodoxin reduced + H+ → 2 Flavodoxin semi oxidized + 1-hydroxy-2-methyl-2-(E)-butenyl 4-diphosphate + H2O | cytosol | - | (fldA [b0684] and ispG [b2515]) or (ispG [b2515] and fldB [b2895]) | -
DMPPS: 1-hydroxy-2-methyl-2-(E)-butenyl 4-diphosphate reductase (dmpp) | 1-hydroxy-2-methyl-2-(E)-butenyl 4-diphosphate + H+ + NADH → Dimethylallyl diphosphate + H2O + NAD+ | cytosol | 1.17.1.2 | ispH [b0029] | -
DMATT: Dimethylallyltranstransferase | Dimethylallyl diphosphate + Isopentenyl diphosphate → Geranyl diphosphate + Diphosphate | cytosol | 2.5.1.1 | ispA [b0421] | -
GRTT: Geranyltranstransferase | Geranyl diphosphate + Isopentenyl diphosphate → Farnesyl diphosphate + Diphosphate | cytosol | 2.5.1.10 | ispA [b0421] | -
HEMEOS: Heme O synthase | Farnesyl diphosphate + H2O + Protoheme C34H30FeN4O4 → Heme O C49H56FeN4O5 + Diphosphate | cytosol | 2.5.1.- | cyoE [b0428] | -
OCTDPS: Octaprenyl pyrophosphate synthase | Farnesyl diphosphate + 5 Isopentenyl diphosphate → All-trans-Octaprenyl diphosphate + 5 Diphosphate | cytosol | 2.5.1.90 | ispB [b3187] | -
DHNAOT4: 1,4-dihydroxy-2-naphthoate octaprenyltransferase | 1,4-Dihydroxy-2-naphthoate + H+ + All-trans-Octaprenyl diphosphate → 2-Demethylmenaquinol 8 + CO2 + Diphosphate | cytosol | 2.5.1.74 | menA [b3930] | -
AMMQLT8: S-adenosylmethione:2-demthylmenaquinole methyltransferase (menaquinone 8) | 2-Demethylmenaquinol 8 + S-Adenosyl-L-methionine → S-Adenosyl-L-homocysteine + H+ + Menaquinol 8 | cytosol | 2.1.1.163 | ubiE [b3833] | -
HBZOPT: Hydroxybenzoate octaprenyltransferase | 4-Hydroxybenzoate + All-trans-Octaprenyl diphosphate → 3-Octaprenyl-4-hydroxybenzoate + Diphosphate | cytosol | 2.5.1.39 | ubiA [b4040] | -
OPHBDC: Octaprenyl-hydroxybenzoate decarboxylase | 3-Octaprenyl-4-hydroxybenzoate + H+ → 2-Octaprenylphenol + CO2 | cytosol | 4.1.1.98 | ubiX [b2311] and ubiD [b3843] | -
OPHHX3: 2-Octaprenylphenol hydroxylase (anaerobic) | 2-Octaprenylphenol + 2 ATP C10H12N5O13P3 + 3 H2O + NAD+ → 2-Octaprenyl-6-hydroxyphenol + 2 ADP C10H12N5O10P2 + 3 H+ + NADH + 2 Phosphate | cytosol | - | - | -
OHPHM: 2-octaprenyl-6-hydroxyphenol methylase | 2-Octaprenyl-6-hydroxyphenol + S-Adenosyl-L-methionine → 2-Octaprenyl-6-methoxyphenol + S-Adenosyl-L-homocysteine + H+ | cytosol | 2.1.1.222 | ubiG [b2232] | -
OMPHHX3: 2-octaprenyl-6-methoxyphenol hydroxylase (anaerobic) | 2-Octaprenyl-6-methoxyphenol + 2 ATP C10H12N5O13P3 + 3 H2O + NAD+ → 2-Octaprenyl-6-methoxy-1,4-benzoquinol + 2 ADP C10H12N5O10P2 + 3 H+ + NADH + 2 Phosphate | cytosol | - | - | -
OMBZLM: 2-Octaprenyl-6-methoxy-benzoquinol methylase | 2-Octaprenyl-6-methoxy-1,4-benzoquinol + S-Adenosyl-L-methionine → 2-Octaprenyl-3-methyl-6-methoxy- 1,4-benzoquinol + S-Adenosyl-L-homocysteine + H+ | cytosol | 2.1.1.201 | ubiE [b3833] | -
OMMBLHX: 2-Octaprenyl-3-methyl-6-methoxy-1,4-benzoquinol hydroxylase | 2-Octaprenyl-3-methyl-6-methoxy- 1,4-benzoquinol + 0.5 O2 → 2-Octaprenyl-3-methyl-5-hydroxy-6-methoxy-1,4-benzoquinol | cytosol | - | ubiF [b0662] | -
DMQMT: 3-Dimethylubiquinonol 3-methyltransferase | 2-Octaprenyl-3-methyl-5-hydroxy-6-methoxy-1,4-benzoquinol + S-Adenosyl-L-methionine → S-Adenosyl-L-homocysteine + H+ + Ubiquinol-8 | cytosol | 2.1.1.64 | ubiG [b2232] | -
OMMBLHX3: 2-Octaprenyl-3-methyl-6-methoxy-1,4-benzoquinol hydroxylase (anaerobic) | 2-Octaprenyl-3-methyl-6-methoxy- 1,4-benzoquinol + 2 ATP C10H12N5O13P3 + 3 H2O + NAD+ → 2-Octaprenyl-3-methyl-5-hydroxy-6-methoxy-1,4-benzoquinol + 2 ADP C10H12N5O10P2 + 3 H+ + NADH + 2 Phosphate | cytosol | - | - | -
UDCPDPS: Undecaprenyl diphosphate synthase | Farnesyl diphosphate + 8 Isopentenyl diphosphate → 8 Diphosphate + Undecaprenyl diphosphate | cytosol | 2.5.1, 2.5.1.31, 2.5.1. | ispU [b0174] | -
IPDDI: Isopentenyl-diphosphate D-isomerase | Isopentenyl diphosphate ⇌ Dimethylallyl diphosphate | cytosol | 5.3.3.2 | idi [b2889] | -
IPDPS: 1-hydroxy-2-methyl-2-(E)-butenyl 4-diphosphate reductase (ipdp) | 1-hydroxy-2-methyl-2-(E)-butenyl 4-diphosphate + H+ + NADH → H2O + Isopentenyl diphosphate + NAD+ | cytosol | 1.17.1.2 | ispH [b0029] | -
PDX5PS: Pyridoxine 5'-phosphate synthase | 1-deoxy-D-xylulose 5-phosphate + NAD+ + O-Phospho-4-hydroxy-L-threonine → CO2 + 2 H2O + H+ + NADH + Pyridoxine 5'-phosphate + Phosphate | cytosol | - | pdxA [b0052] and pdxJ [b2564] | -
PDX5PO2: Pyridoxine 5'-phosphate oxidase (anaerboic | NAD+ + Pyridoxine 5'-phosphate → H+ + NADH + Pyridoxal 5'-phosphate | cytosol | - | - | -
PDX5POi: Pyridoxine 5'-phosphate oxidase | O2 + Pyridoxine 5'-phosphate → Hydrogen peroxide + Pyridoxal 5'-phosphate | cytosol | 1.4.3.5 | pdxH [b1638] | -
THZPSN3: Thiazole phosphate synthesis | ATP C10H12N5O13P3 + Dehydroglycine + 1-deoxy-D-xylulose 5-phosphate + H+ + IscS with bound sulfur + NADPH → 4-Methyl-5-(2-phosphoethyl)-thiazole + AMP C10H12N5O7P + CO2 + 2 H2O + IscS sulfur acceptor protein + NADP+ + Diphosphate | cytosol | - | thiI [b0423] and iscS [b2530] and thiH [b3990] and thiF [b3992] and thiS [b4407] | -
TMPPP: Thiamine-phosphate diphosphorylase | 2-Methyl-4-amino-5-hydroxymethylpyrimidine diphosphate + 4-Methyl-5-(2-phosphoethyl)-thiazole + H+ → Diphosphate + Thiamin monophosphate | cytosol | 2.5.1.3 | thiE [b3993] | -
TMPK: Thiamine-phosphate kinase | ATP C10H12N5O13P3 + Thiamin monophosphate → ADP C10H12N5O10P2 + Thiamine diphosphate | cytosol | 2.7.4.16 | thiL [b0417] | -
ICYSDS: ISC Cysteine desulfuration | L-Cysteine + IscS sulfur acceptor protein → L-Alanine + IscS with bound sulfur | cytosol | - | iscS [b2530] | -
AOXSr2: 8-amino-7-oxononanoate synthase | L-Alanine + Pimeloyl-[acyl-carrier protein] → 8-Amino-7-oxononanoate + Acyl carrier protein + CO2 | cytosol | 2.3.1.47 | bioF [b0776] | -
AMAOTr: Adenosylmethionine-8-amino-7-oxononanoate transaminase | 8-Amino-7-oxononanoate + S-Adenosyl-L-methionine ⇌ S-Adenosyl-4-methylthio-2-oxobutanoate + 7,8-Diaminononanoate | cytosol | 2.6.1.62 | bioA [b0774] | -
DBTS: Dethiobiotin synthase | ATP C10H12N5O13P3 + CO2 + 7,8-Diaminononanoate → ADP C10H12N5O10P2 + Dethiobiotin + 3 H+ + Phosphate | cytosol | 6.3.3.3 | bioD [b0778] | -
BTS5: Biotin synthase | [2Fe-2S] iron-sulfur cluster + S-Adenosyl-L-methionine + Dethiobiotin → [2Fe-1S] desulfurated iron-sulfur cluster + Biotin + 5'-Deoxyadenosine + H+ + L-Methionine | cytosol | - | bioB [b0775] | -
I2FE2SR: ISC [2Fe-2S] regeneration | [2Fe-1S] desulfurated iron-sulfur cluster + IscS with bound sulfur + IscU scaffold protein → 4 H+ + IscS sulfur acceptor protein + IscU with bound [2Fe-2S] cluster | cytosol | - | iscU [b2529] and iscS [b2530] | -
I2FE2SS2: ISC [2Fe-2S] Synthesis II | FADH2 + 2 Fe2+ + 2 IscS with bound sulfur + IscU with bound [2Fe-2S] cluster → FAD + 6 H+ + 2 IscS sulfur acceptor protein + IscU with two bound [2Fe-2S] clusters | cytosol | - | iscU [b2529] and iscS [b2530] and cyaY [b3807] | -
I4FE4SR: ISC [4Fe-4S] Reduction | FADH2 + 2 H+ + IscU with two bound [2Fe-2S] clusters → FAD + IscU with bound [4Fe-4S] cluster | cytosol | - | iscU [b2529] | -
I4FE4ST: ISC [4Fe-4S] Transfer | 4 H+ + IscU with bound [4Fe-4S] cluster → [4Fe-4S] iron-sulfur cluster + IscU scaffold protein | cytosol | - | iscA [b2528] and iscU [b2529] | -
LIPOS: Lipoate synthase | [4Fe-4S] iron-sulfur cluster + 2 S-Adenosyl-L-methionine + H+ + NAD+ + Octanoate (protein bound) → [2Fe-2S] iron-sulfur cluster + 2 5'-Deoxyadenosine + 2 Fe2+ + Lipoate (protein bound) + 2 L-Methionine + NADH | cytosol | - | lipA [b0628] | -
5DOAN: 5'-deoxyadenosine nuclosidase | 5'-Deoxyadenosine + H2O → 5'-deoxyribose + Adenine | cytosol | - | mtn [b0159] | -
FCLT: Ferrochelatase | Fe2+ + Protoporphyrin → 2 H+ + Protoheme C34H30FeN4O4 | cytosol | 4.99.1.1 | hemH [b0475] | -
I2FE2SS: ISC [2Fe-2S] Synthesis | FADH2 + 2 Fe2+ + 2 IscS with bound sulfur + IscU scaffold protein → FAD + 6 H+ + 2 IscS sulfur acceptor protein + IscU with bound [2Fe-2S] cluster | cytosol | - | iscU [b2529] and iscS [b2530] and cyaY [b3807] | -
I2FE2ST: ISC [2Fe-2S] Transfer | 4 H+ + IscU with bound [2Fe-2S] cluster → [2Fe-2S] iron-sulfur cluster + IscU scaffold protein | cytosol | - | iscA [b2528] and iscU [b2529] | -
SHCHF: Sirohydrochlorin ferrochelatase | Fe2+ + Sirohydrochlorin → 3 H+ + Siroheme C42H36FeN4O16 | cytosol | 4.99.1.4 | cysG [b3368] | -
MOADSUx: MoaD sulfuration (nadh, assumed) | IscS with bound sulfur + MoaD Protein with bound AMP + NADH → AMP C10H12N5O7P + IscS sulfur acceptor protein + MoaD Protein with thiocarboxylate + NAD+ | cytosol | - | moaD [b0784] and iscS [b2530] | -
MPTS: Molybdopterin synthase | Cyclic pyranopterin monophosphate + Copper + 2 MoaD Protein with thiocarboxylate → 5 H+ + 2 MoaD Protein with carboxylate + Molybdopterin | cytosol | - | moaD [b0784] and moaE [b0785] | -
MPTSS: Molybdopterin synthase sulfurylase | ATP C10H12N5O13P3 + H+ + MoaD Protein with carboxylate → MoaD Protein with bound AMP + Diphosphate | cytosol | - | moeB [b0826] | -
MPTAT: Molybdopterin adenylyltransferase | ATP C10H12N5O13P3 + H+ + Molybdopterin → Adenylated molybdopterin + Diphosphate | cytosol | 2.7.7.75 | mog [b0009] | -
BMOCOS: Bis-molybdenum cofactor synthase | Molybdenum cofactor + Adenylated molybdopterin → AMP C10H12N5O7P + Bis-molybdenum cofactor + Copper | cytosol | - | moeA [b0827] | -
BMOGDS1: Bis-molybdopterin guanine dinucleotide synthase (single GDP) | Bis-molybdenum cofactor + GTP C10H12N5O14P3 + H+ → Bis-molybdopterin mono-guanine dinucleotide + Diphosphate | cytosol | - | mobA [b3857] or (mobB [b3856] and mobA [b3857]) | -
BMOGDS2: Bis-molybdopterin guanine dinucleotide synthase | Bis-molybdopterin mono-guanine dinucleotide + GTP C10H12N5O14P3 + H+ → Bis-molybdopterin guanine dinucleotide + Diphosphate | cytosol | - | mobA [b3857] or (mobB [b3856] and mobA [b3857]) | -
MOCOS: Molybdenum cofactor synthase | 2 H+ + Molybdate + Adenylated molybdopterin → AMP C10H12N5O7P + Copper + H2O + Molybdenum cofactor | cytosol | - | moeA [b0827] | -
MOCDS: Molybdopterin cytidine dinucleotide synthase | CTP C9H12N3O14P3 + H+ + Molybdenum cofactor → Molybdopterin cytosine dinucleotide + Diphosphate | cytosol | - | mocA [b2877] | -
MOGDS: Molybdopterin guanine dinucleotide synthase | GTP C10H12N5O14P3 + H+ + Molybdenum cofactor → Molybdopterin guanine dinucleotide + Diphosphate | cytosol | - | mobA [b3857] or (mobB [b3856] and mobA [b3857]) | -
GLUTRS: Glutamyl-tRNA synthetase | ATP C10H12N5O13P3 + L-Glutamate + TRNA (Glu) → AMP C10H12N5O7P + L-Glutamyl-tRNA(Glu) + Diphosphate | cytosol | 6.1.1, 6.1.1.17, 6.1.1.24 | gltX [b2400] | -
GLUTRR: Glutamyl-tRNA reductase | L-Glutamyl-tRNA(Glu) + H+ + NADPH → L-Glutamate 1-semialdehyde + NADP+ + TRNA (Glu) | cytosol | 1.2.1.70 | hemA [b1210] | -
G1SAT: Glutamate-1-semialdehyde aminotransferase | L-Glutamate 1-semialdehyde ⇌ 5-Amino-4-oxopentanoate | cytosol | 5.4.3.8 | hemL [b0154] | -
PPBNGS: Porphobilinogen synthase | 2 5-Amino-4-oxopentanoate → 2 H2O + H+ + Porphobilinogen | cytosol | 4.2.1.24 | hemB [b0369] | -
HMBS: Hydroxymethylbilane synthase | H2O + 4 Porphobilinogen → Hydroxymethylbilane + 4 Ammonium | cytosol | 2.5.1.61, 4.3.1.8 | hemC [b3805] | -
UPP3S: Uroporphyrinogen-III synthase | Hydroxymethylbilane → H2O + Uroporphyrinogen III | cytosol | 4.2.1.75 | hemD [b3804] | -
UPP3MT: Uroporphyrinogen methyltransferase | 2 S-Adenosyl-L-methionine + Uroporphyrinogen III → 2 S-Adenosyl-L-homocysteine + Dihydrosirohydrochlorin + H+ | cytosol | 2.1.1.107 | cysG [b3368] or hemX [b3803] | -
SHCHD2: Sirohydrochlorin dehydrogenase (NAD) | Dihydrosirohydrochlorin + NAD+ → H+ + NADH + Sirohydrochlorin | cytosol | 1.3.1.76 | cysG [b3368] | -
UPPDC1: Uroporphyrinogen decarboxylase (uroporphyrinogen III) | 4 H+ + Uroporphyrinogen III → 4 CO2 + Coproporphyrinogen III | cytosol | 4.1.1.37 | hemE [b3997] | -
CPPPGO2: Oxygen Independent coproporphyrinogen-III oxidase | 2 S-Adenosyl-L-methionine + Coproporphyrinogen III → 2 CO2 + 2 5'-Deoxyadenosine + 2 L-Methionine + Protoporphyrinogen IX | cytosol | 1.3.98.3, 1.3.99.22 | hemN [b3867] | -
PPPGO3: Protoporphyrinogen oxidase (anaerobic) | 3 Fumarate + Protoporphyrinogen IX → Protoporphyrin + 3 Succinate | cytosol | 1.3.3.4 | hemG [b3850] | -
OHPBAT: O-Phospho-4-hydroxy-L-threonine:2-oxoglutarate aminotransferase | L-Glutamate + 2-Oxo-3-hydroxy-4-phosphobutanoate ⇌ 2-Oxoglutarate + O-Phospho-4-hydroxy-L-threonine | cytosol | 2.6.1.52 | serC [b0907] | -
SEPHCHCS: 2-succinyl-5-enolpyruvyl-6-hydroxy-3-cyclohexene-1-carboxylate synthase | 2-Oxoglutarate + H+ + Isochorismate → 2-succinyl-5-enolpyruvyl-6-hydroxy-3-cyclohexene-1-carboxylate + CO2 | cytosol | 2.2.1.9 | menD [b2264] | -
SHCHCS3: 2-succinyl-6-hydroxy-2,4-cyclohexadiene 1-carboxylate synthase | 2-succinyl-5-enolpyruvyl-6-hydroxy-3-cyclohexene-1-carboxylate → 2-Succinyl-6-hydroxy-2,4-cyclohexadiene-1-carboxylate + Pyruvate | cytosol | 4.2.99.20 | menH [b2263] | -
SUCBZS: O-succinylbenzoate-CoA synthase | 2-Succinyl-6-hydroxy-2,4-cyclohexadiene-1-carboxylate → H2O + O-Succinylbenzoate | cytosol | 4.2.1.113 | menC [b2261] | -
SUCBZL: O-succinylbenzoate-CoA ligase | ATP C10H12N5O13P3 + CoA + O-Succinylbenzoate → AMP C10H12N5O7P + Diphosphate + O-Succinylbenzoyl-CoA | cytosol | 6.2.1.26 | menE [b2260] | -
DHNCOAS: 1,4-dihydroxy-2-napthoyl-CoA synthase | H+ + O-Succinylbenzoyl-CoA → 1,4-dihydroxy-2-napthoyl-CoA + H2O | cytosol | - | menB [b2262] | -
DHNCOAT: 1,4-dihydroxy-2-napthoyl-CoA thioesterase | 1,4-dihydroxy-2-napthoyl-CoA + H2O → CoA + 1,4-Dihydroxy-2-naphthoate + H+ | cytosol | - | ybgC [b0736] | -
ADOCBIK: Adenosyl cobinamide kinase | Adenosyl cobinamide + ATP C10H12N5O13P3 → Adenosyl cobinamide phosphate + ADP C10H12N5O10P2 + H+ | cytosol | 2.7.1.156 | cobU [b1993] | -
ACBIPGT: Adenosyl cobinamide phosphate guanyltransferase | Adenosyl cobinamide phosphate + GTP C10H12N5O14P3 + H+ → Adenosine-GDP-cobinamide + Diphosphate | cytosol | 2.7.7.62 | cobU [b1993] | -
AMPMS2: 4-amino-2-methyl-5-phosphomethylpyrimidine synthetase | 5-amino-1-(5-phospho-D-ribosyl)imidazole + H2O + NAD+ → 4-Amino-2-methyl-5-phosphomethylpyrimidine + 2 Formate + 3 H+ + NADH | cytosol | - | thiC [b3994] | -
PMPK: Phosphomethylpyrimidine kinase | 4-Amino-2-methyl-5-phosphomethylpyrimidine + ATP C10H12N5O13P3 → 2-Methyl-4-amino-5-hydroxymethylpyrimidine diphosphate + ADP C10H12N5O10P2 | cytosol | 2.7.4.7 | thiD [b2103] | -
ASP1DC: Aspartate 1-decarboxylase | L-Aspartate + H+ → Beta-Alanine + CO2 | cytosol | 4.1.1.11, 4.1.1.15 | panD [b0131] | -
PANTS: Pantothenate synthase | Beta-Alanine + ATP C10H12N5O13P3 + (R)-Pantoate → AMP C10H12N5O7P + H+ + (R)-Pantothenate + Diphosphate | cytosol | 6.3.2.1 | panC [b0133] | -
PNTK: Pantothenate kinase | ATP C10H12N5O13P3 + (R)-Pantothenate → D-4'-Phosphopantothenate + ADP C10H12N5O10P2 + H+ | cytosol | 2.7.1.33 | coaA [b3974] | -
PPNCL2: Phosphopantothenate-cysteine ligase | D-4'-Phosphopantothenate + CTP C9H12N3O14P3 + L-Cysteine → N-((R)-4-Phosphopantothenoyl)-L-cysteine + CMP C9H12N3O8P + H+ + Diphosphate | cytosol | 6.3.2.5 | dfp [b3639] | -
PPCDC: Phosphopantothenoylcysteine decarboxylase | N-((R)-4-Phosphopantothenoyl)-L-cysteine + H+ → CO2 + Pantetheine 4'-phosphate | cytosol | 4.1.1.36 | dfp [b3639] | -
PTPATi: Pantetheine-phosphate adenylyltransferase | ATP C10H12N5O13P3 + H+ + Pantetheine 4'-phosphate → Dephospho-CoA + Diphosphate | cytosol | 2.7.7.3 | coaD [b3634] | -
DPCOAK: Dephospho-CoA kinase | ATP C10H12N5O13P3 + Dephospho-CoA → ADP C10H12N5O10P2 + CoA + H+ | cytosol | 2.7.1.24 | coaE [b0103] | -
TPRDCOAS: Triphosphoribosyl-dephospho-CoA synthase | ATP C10H12N5O13P3 + Dephospho-CoA → 2'-(5''-triphosphoribosyl)-3'-dephospho-CoA + Adenine | cytosol | 2.4.2.52 | citG [b0613] | -
ASPO6: L-aspartate oxidase | L-Aspartate + O2 → Hydrogen peroxide + H+ + Iminoaspartate | cytosol | 1.4.3.16 | nadB [b2574] | -
QULNS: Quinolinate synthase | Dihydroxyacetone phosphate + Iminoaspartate → 2 H2O + Phosphate + Quinolinate | cytosol | 2.5.1.72 | nadA [b0750] | -
NNDPR: Nicotinate-nucleotide diphosphorylase (carboxylating) | 2 H+ + 5-Phospho-alpha-D-ribose 1-diphosphate + Quinolinate → CO2 + Nicotinate D-ribonucleotide + Diphosphate | cytosol | 2.4.2.19 | nadC [b0109] | -
CBLAT: Cob(I)alamin adenosyltransferase | ATP C10H12N5O13P3 + Cob(I)alamin + H+ ⇌ Adenosylcobalamin + Inorganic triphosphate | cytosol | 2.5.1.17 | btuR [b1270] | -
CCGS: 7-cyano-7-carbaguanine synthase | ATP C10H12N5O13P3 + 7-deaza-7-carboxyguanine + Ammonium → ADP C10H12N5O10P2 + H2O + H+ + Phosphate + 7-cyano-7-carbaguanine | cytosol | 6.3.4.20 | queC [b0444] | -
CHRPL: Chorismate pyruvate lyase | Chorismate → 4-Hydroxybenzoate + Pyruvate | cytosol | 4.1.3.40 | ubiC [b4039] | -
CPMPS: Cyclic pyranopterin monophosphate synthase | GTP C10H12N5O14P3 + H2O → Cyclic pyranopterin monophosphate + Diphosphate | cytosol | 4.1.99.18 | moaA [b0781] and moaC [b0783] | -
DB4PS: 3,4-Dihydroxy-2-butanone-4-phosphate synthase | D-Ribulose 5-phosphate → 3,4-dihydroxy-2-butanone 4-phosphate + Formate + H+ | cytosol | 4.1.99.12 | ribB [b3041] | -
RBFSa: Riboflavin synthase | 4-(1-D-Ribitylamino)-5-aminouracil + 3,4-dihydroxy-2-butanone 4-phosphate → 6,7-Dimethyl-8-(1-D-ribityl)lumazine + 2 H2O + Phosphate | cytosol | 2.5.1.78, 2.5.1.9 | ribC [b1662] | -
RBFSb: Riboflavin synthase | 2 6,7-Dimethyl-8-(1-D-ribityl)lumazine → 4-(1-D-Ribitylamino)-5-aminouracil + Riboflavin C17H20N4O6 | cytosol | 2.5.1.9 | ribE [b0415] | -
RBFK: Riboflavin kinase | ATP C10H12N5O13P3 + Riboflavin C17H20N4O6 → ADP C10H12N5O10P2 + FMN C17H19N4O9P + H+ | cytosol | 2.7.1.26 | ribF [b0025] | -
FMNAT: FMN adenylyltransferase | ATP C10H12N5O13P3 + FMN C17H19N4O9P + H+ → FAD + Diphosphate | cytosol | 2.7.7.2 | ribF [b0025] | -
DXYLK: 1-Deoxy-D-xylulose kinase | ATP C10H12N5O13P3 + 1-deoxy-D-xylulose → ADP C10H12N5O10P2 + 1-deoxy-D-xylulose 5-phosphate + H+ | cytosol | 2.7.1 | xylB [b3564] | -
E4PD: Erythrose 4-phosphate dehydrogenase | D-Erythrose 4-phosphate + H2O + NAD+ ⇌ 4-Phospho-D-erythronate + 2 H+ + NADH | cytosol | 1.2.1.72 | gapA [b1779] or epd [b2927] | -
PERD: Erythronate 4-phosphate (4per) dehydrogenase | 4-Phospho-D-erythronate + NAD+ ⇌ H+ + NADH + 2-Oxo-3-hydroxy-4-phosphobutanoate | cytosol | 1.1.1.290 | pdxB [b2320] | -
FADRx: FAD reductase | FAD + H+ + NADH → FADH2 + NAD+ | cytosol | 1.5.1.36, 1.5.1.37, 1.5.1.45 | fre [b3844] | -
GTHOr: Glutathione oxidoreductase | Oxidized glutathione + H+ + NADPH ⇌ 2 Reduced glutathione + NADP+ | cytosol | 1.8.1.7 | gor [b3500] | -
GTHRDHpp: Glutathione hydralase (periplasmic) | Reduced glutathione + H2O → Cys Gly C5H10N2O3S + L-Glutamate | periplasm | 3.4.19, 3.4.19.13 | ggt [b3447] | -
GTPCI: GTP cyclohydrolase I | GTP C10H12N5O14P3 + H2O → 2-Amino-4-hydroxy-6-(erythro-1,2,3-trihydroxypropyl)dihydropteridine triphosphate + Formate + H+ | cytosol | 3.5.4.16 | folE [b2153] | -
DNTPPA: Dihydroneopterin triphosphate pyrophosphatase | 2-Amino-4-hydroxy-6-(erythro-1,2,3-trihydroxypropyl)dihydropteridine triphosphate + H2O → Dihydroneopterin monophosphate + H+ + Diphosphate | cytosol | 3.6.1.67 | mutT [b0099] or nudB [b1865] | -
DNMPPA: Dihydroneopterin monophosphate dephosphorylase | Dihydroneopterin monophosphate + H2O → Dihydroneopterin + Phosphate | cytosol | 3.6.1, 3.6.1.- | - | -
DHNPA2r: Dihydroneopterin aldolase reversible | Dihydroneopterin ⇌ 6-hydroxymethyl dihydropterin + Glycolaldehyde | cytosol | 4.1.2.25 | folB [b3058] | -
HPPK2: 6-hydroxymethyl-dihydropterin pyrophosphokinase | 6-hydroxymethyl dihydropterin + ATP C10H12N5O13P3 → 6-hydroxymethyl-dihydropterin pyrophosphate + AMP C10H12N5O7P + H+ | cytosol | 2.7.6.3 | folK [b0142] | -
GTPCII2: GTP cyclohydrolase II (25drapp) | GTP C10H12N5O14P3 + 3 H2O → 2,5-Diamino-6-(ribosylamino)-4-(3H)-pyrimidinone 5'-phosphate + Formate + 2 H+ + Diphosphate | cytosol | 3.5.4.25 | ribA [b1277] | -
DHPPDA2: Diaminohydroxyphosphoribosylaminopryrimidine deaminase (25drapp) | 2,5-Diamino-6-(ribosylamino)-4-(3H)-pyrimidinone 5'-phosphate + H2O + H+ → 5-Amino-6-(5'-phosphoribosylamino)uracil + Ammonium | cytosol | 3.5.4.26 | ribD [b0414] | -
APRAUR: 5-amino-6-(5-phosphoribosylamino)uracil reductase | 5-Amino-6-(5'-phosphoribosylamino)uracil + H+ + NADPH → 5-Amino-6-(5'-phosphoribitylamino)uracil + NADP+ | cytosol | 1.1.1.193 | ribD [b0414] | -
PMDPHT: Pyrimidine phosphatase | 5-Amino-6-(5'-phosphoribitylamino)uracil + H2O → 4-(1-D-Ribitylamino)-5-aminouracil + Phosphate | cytosol | 3.1.3.-, 3.1.3.104 | - | -
ICHORS_copy1: Isochorismate synthase | Chorismate ⇌ Isochorismate | cytosol | 5.4.4.2 | menF [b2265] | -
ICHORT: Isochorismatase | H2O + Isochorismate → 2,3-Dihydro-2,3-dihydroxybenzoate + Pyruvate | cytosol | 3.3.2.1 | entB [b0595] | -
DHBD: 2,3-dihydro-2,3-dihydroxybenzoate dehydrogenase | 2,3-Dihydro-2,3-dihydroxybenzoate + NAD+ ⇌ 2,3-Dihydroxybenzoate + H+ + NADH | cytosol | 1.3.1.28 | entA [b0596] | -
DHBS: 2,3-dihydroxybenzoate adenylate synthase | 2,3-Dihydroxybenzoate + ATP C10H12N5O13P3 + H+ → (2,3-Dihydroxybenzoyl)adenylate + Diphosphate | cytosol | 2.7.7.58 | entE [b0594] | -
ENTCS: Enterochelin synthase | 3 (2,3-Dihydroxybenzoyl)adenylate + 3 L-seryl-AMP → 6 AMP C10H12N5O7P + Enterochelin + 9 H+ | cytosol | - | entD [b0583] | -
MALCOAMT: Malonyl-CoA methyltransferase | S-Adenosyl-L-methionine + Malonyl CoA C24H33N7O19P3S → S-Adenosyl-L-homocysteine + Malonyl-CoA methyl ester | cytosol | - | bioC [b0777] | -
OGMEACPS: 3-Oxo-glutaryl-[ACP] methyl ester synthase | H+ + Malonyl-[acyl-carrier protein] + Malonyl-CoA methyl ester → CO2 + CoA + 3-Oxo-glutaryl-[acyl-carrier protein] methyl ester | cytosol | - | fabH [b1091] | -
OGMEACPR: 3-Oxo-glutaryl-[ACP] methyl ester reductase | H+ + NADPH + 3-Oxo-glutaryl-[acyl-carrier protein] methyl ester → 3-Hydroxyglutaryl-[acyl-carrier protein] methyl ester + NADP+ | cytosol | - | fabG [b1093] | -
OGMEACPD: 3-Oxo-glutaryl-[ACP] methyl ester dehydratase | 3-Hydroxyglutaryl-[acyl-carrier protein] methyl ester → Enoylglutaryl-[acyl-carrier protein] methyl ester + H2O | cytosol | 4.2.1.59 | fabZ [b0180] | -
EGMEACPR: Enoylglutaryl-[ACP] methyl ester reductase | Enoylglutaryl-[acyl-carrier protein] methyl ester + H+ + NADPH → Glutaryl-[acyl-carrier protein] methyl ester + NADP+ | cytosol | 1.3.1.10 | fabI [b1288] | -
OPMEACPS: 3-Oxo-pimeloyl-[ACP] methyl ester synthase | Glutaryl-[acyl-carrier protein] methyl ester + H+ + Malonyl-[acyl-carrier protein] → Acyl carrier protein + CO2 + 3-Oxo-pimeloyl-[acyl-carrier protein] methyl ester | cytosol | - | fabB [b2323] | -
OPMEACPR: 3-Oxo-pimeloyl-[ACP] methyl ester reductase | H+ + NADPH + 3-Oxo-pimeloyl-[acyl-carrier protein] methyl ester → 3-Hydroxypimeloyl-[acyl-carrier protein] methyl ester + NADP+ | cytosol | - | fabG [b1093] | -
OPMEACPD: 3-Oxo-pimeloyl-[ACP] methyl ester dehydratase | 3-Hydroxypimeloyl-[acyl-carrier protein] methyl ester → Enoylpimeloyl-[acyl-carrier protein] methyl ester + H2O | cytosol | 4.2.1.59 | fabZ [b0180] | -
EPMEACPR: Enoylpimeloyl-[ACP] methyl ester reductase | Enoylpimeloyl-[acyl-carrier protein] methyl ester + H+ + NADPH → NADP+ + Pimeloyl-[acyl-carrier protein] methyl ester | cytosol | 1.3.1.10 | fabI [b1288] | -
PMEACPE: Pimeloyl-[ACP] methyl ester esterase | H2O + Pimeloyl-[acyl-carrier protein] methyl ester → Methanol + Pimeloyl-[acyl-carrier protein] | cytosol | 3.1.1.85 | bioH [b3412] | -
MOHMT: 3-methyl-2-oxobutanoate hydroxymethyltransferase | 3-Methyl-2-oxobutanoate + H2O + 5,10-Methylenetetrahydrofolate → 2-Dehydropantoate + 5,6,7,8-Tetrahydrofolate | cytosol | 2.1.2.11 | panB [b0134] | -
DPR: 2-dehydropantoate 2-reductase | 2-Dehydropantoate + H+ + NADPH → NADP+ + (R)-Pantoate | cytosol | 1.1.1.169 | panE [b0425] or ilvC [b3774] | -
NADK: NAD kinase | ATP C10H12N5O13P3 + NAD+ → ADP C10H12N5O10P2 + H+ + NADP+ | cytosol | 2.7.1.23 | nadK [b2615] | -
NADS1: NAD synthase (nh3) | ATP C10H12N5O13P3 + Deamino-NAD+ + Ammonium → AMP C10H12N5O7P + H+ + NAD+ + Diphosphate | cytosol | 6.3.1.5, 6.3.5.1 | nadE [b1740] | -
OCTNLL: Octanoate non-lipoylated apo domain ligase | ATP C10H12N5O13P3 + H+ + Octanoate (n-C8:0) → AMP C10H12N5O7P + Octanoate (protein bound) + Diphosphate | cytosol | - | lplA [b4386] | -
SERASr: (L-seryl)adenylate synthase | ATP C10H12N5O13P3 + H+ + L-Serine ⇌ Diphosphate + L-seryl-AMP | cytosol | - | entF [b0586] | -
TYRL: Tyrosine lyase | S-Adenosyl-L-methionine + NADPH + L-Tyrosine → P-Cresol + 5'-Deoxyadenosine + Dehydroglycine + H+ + L-Methionine + NADP+ | cytosol | 4.1.99.19 | thiG [b3991] | -

Genes: mtn, cobU, pabC, pabB, pabA, bioA, ubiE, thiC, panD, nadB, bioF, btuR, queC, moeA, mobA, mobB, ispE, bioB, ubiC, moaA, moaC, hemN, ribD, ribB, bioD, entA, entE, folA, folM, folC, menA, menB, mutT, nudB, ybgC, folB, coaE, panE, ilvC, folP, dxr, dxs, ispA, ispH, ubiG, xylB, gapA, epd, fabI, entD, hemH, ribF, hemL, fre, hemA, gltX, ubiA, cyoE, hemC, gor, folK, ggt, folE, ribA, idi, lipA, iscU, iscS, cyaY, iscA, menF, entB, bioC, ispD, fldA, ispG, fldB, ispF, moaD, mocA, panB, mog, moaE, moeB, nadK, nadC, nadE, fabB, panC, ispB, lplA, fabZ, fabG, fabH, serC, ubiF, ubiX, ubiD, pdxH, pdxA, pdxJ, pdxB, bioH, thiD, coaA, hemB, dfp, hemG, menD, entF, coaD, menH, cysG, nadA, menE, menC, thiI, thiH, thiF, thiS, ribC, ribE, thiL, thiE, citG, thiG, ispU, hemX, hemD, hemE